Putative Transporters in Rhodopseudomonas palustris CGA009
Subsystem of EMBL GEMs Rhodopseudomonas palustris CGA009, a genome-scale metabolic model of Rhodopseudomonas palustris CGA009. It holds 3 reactions and 1 gene.
The model file names no subsystems; reactions are grouped by the subsystem or pathway that their identifiers have in BiGG, VMH, KEGG or MetaCyc, so a group may be only a fragment of its pathway.

1. Cyanate transport via proton symport (CYNTt2)
   Cyanate [extracellular space] + H+ [extracellular space] => Cyanate [cytosol] + H+ [cytosol]

2. D-galactarte transport via proton symport, reversible (GALCTt2r)
   D-Galactarate [extracellular space] + H+ [extracellular space] <=> D-Galactarate [cytosol] + H+ [cytosol]

3. 3-phenylpropionate transport via proton symport, reversible (PPPNt2r)
   H+ [extracellular space] + Phenylpropanoate [extracellular space] <=> H+ [cytosol] + Phenylpropanoate [cytosol]
   Genes: I8G32_RS20425